One subsystem of SRR9205807.asm1 (Gibbons-Lab/2021_microbiome_course_data), a genome-scale metabolic model of an organism or community that the file does not name: 6 reactions and 4 genes.
The model file names no subsystems; reactions are grouped by the subsystem or pathway that their identifiers have in BiGG, VMH, KEGG or MetaCyc, so a group may be only a fragment of its pathway.

1. Iron transport from ferric dicitrate via ABC system  periplasm
   ATP [cytosol] + Fe(III)dicitrate [periplasm] + H2O [cytosol] => ADP [cytosol] + Fe(III)dicitrate [cytosol] + H+ [cytosol] + Phosphate [cytosol]
   Genes: k141_33_5 or (k141_62_336 and k141_62_337)

2. Ferric dicitrate chelation
   2 Citrate + Iron (Fe3+) <=> Fe(III)dicitrate  (cytosol)
   Genes: none (spontaneous)

3. Ferrypioverdine  Pputida specific  Ton dependent transport
   Ferrypyoverdine P putida KT2440 specific [extracellular space] + H+ [periplasm] => Ferrypyoverdine P putida KT2440 specific [periplasm] + H+ [cytosol]

4. Ferrypyoverdine  dissociation reduction  Pputida specific
   2 Ferrypyoverdine P putida KT2440 specific + Reduced pyrroloquinoline-quinone <=> 2 Fe2+ + 2 H+ + Pyrroloquinoline-quinone + 2 Pyoverdine P putida specific  (periplasm)

5. Pyoverdine export system
   ATP [cytosol] + H2O [cytosol] + Pyoverdine P putida specific [periplasm] => ADP [cytosol] + H+ [cytosol] + Phosphate [cytosol] + Pyoverdine P putida specific [extracellular space]
   Genes: k141_20_183

6. Ferripyoverdine complex formation  P putida KT2440 specific
   Iron (Fe3+) + Pyoverdine P putida specific <=> Ferrypyoverdine P putida KT2440 specific  (extracellular space)
   Genes: none (spontaneous)

Subsystem: Iron uptake and metabolism